2-methyl-branched fatty acid beta-oxidation in Stanieria cyanosphaera
Subsystem of Stanieria-Cyanosphaera (paromita98/RECONSTRUCTION-OF-GENOME-SCALE-METABOLIC-MODEL), a genome-scale metabolic model of Stanieria cyanosphaera. It holds 44 reactions.

reaction | equation | compartment | EC | gene rule | PMID
Succinyl-CoA:acetyl-CoA C-acyltransferase | CoA + 3-Oxoadipyl-CoA -> Acetyl-CoA + Succinyl-CoA | cytosol | 2.3.1.9, 2.3.1.16 | - | -
acetyl-CoA:propanoyl-CoA 2-C-acetyltransferase | Acetyl-CoA + Propionyl-CoA <-> CoA + 2-Methylacetoacetyl-CoA | cytosol | 2.3.1.9, 2.3.1.16 | - | -
(2S,3S)-3-hydroxy-2-methylbutanoyl-CoA:NAD+ oxidoreductase | NAD + 2-methyl-3-hydroxy-butyryl-CoA <-> H+ + NADH + 2-Methylacetoacetyl-CoA | cytosol | 1.1.1.178 | - | -
3-hydroxy-2-methylbutyryl-CoA-dehydrogenase | NAD + 3-Hydroxy-2-methyl-butyryl-CoA <-> 2 H+ + NADH + 2-Methylacetoacetyl-CoA | cytosol | 1.1.1.178 | - | -
butanoyl-CoA:acetyl-CoA C-butanoyltransferase | Acetyl-CoA + Butyryl-CoA <-> CoA + 3-Oxohexanoyl-CoA | cytosol | 2.3.1.9, 2.3.1.16 | - | -
(S)-Hydroxyhexanoyl-CoA:NAD+ oxidoreductase | NAD + (S)-Hydroxyhexanoyl-CoA <-> H+ + NADH + 3-Oxohexanoyl-CoA | cytosol | 1.1.1.35 | - | -
Octanoyl-CoA:acetyl-CoA C-acyltransferase | Acetyl-CoA + Octanoyl-CoA <-> CoA + 3-Oxodecanoyl-CoA | cytosol | 2.3.1.9, 2.3.1.16 | - | -
(S)-Hydroxydecanoyl-CoA:NAD+ oxidoreductase | NAD + (S)-Hydroxydecanoyl-CoA <-> H+ + NADH + 3-Oxodecanoyl-CoA | cytosol | 1.1.1.35 | - | -
myristoyl-CoA:acetylCoA C-myristoyltransferase | Acetyl-CoA + Myristoyl-CoA <-> CoA + 3-Oxopalmitoyl-CoA | cytosol | 2.3.1.9, 2.3.1.16 | - | -
(S)-3-Hydroxyhexadecanoyl-CoA:NAD+ oxidoreductase | NAD + (S)-3-Hydroxyhexadecanoyl-CoA <-> H+ + NADH + 3-Oxopalmitoyl-CoA | cytosol | 1.1.1.35 | - | -
Decanoyl-CoA:acetyl-CoA C-acyltransferase | Acetyl-CoA + Decanoyl-CoA <-> CoA + 3-Oxododecanoyl-CoA | cytosol | 2.3.1.9, 2.3.1.16 | - | -
(S)-3-Hydroxydodecanoyl-CoA:NAD+ oxidoreductase | NAD + (S)-3-Hydroxydodecanoyl-CoA <-> H+ + NADH + 3-Oxododecanoyl-CoA | cytosol | 1.1.1.35 | - | -
Hexanoyl-CoA:acetyl-CoA C-acyltransferase | Acetyl-CoA + Hexanoyl-CoA <-> CoA + 3-Oxooctanoyl-CoA | cytosol | 2.3.1.9, 2.3.1.16 | - | -
(S)-Hydroxyoctanoyl-CoA:NAD+ oxidoreductase | NAD + (S)-Hydroxyoctanoyl-CoA <-> H+ + NADH + 3-Oxooctanoyl-CoA | cytosol | 1.1.1.35 | - | -
rxn03796 | CoA + Benzoyl acetyl-CoA <-> H+ + Acetyl-CoA + Benzoyl-CoA | cytosol | 2.3.1.9, 2.3.1.16 | - | -
Acyl-CoA:acetyl-CoA C-acyltransferase | Acetyl-CoA + Acyl-CoA <-> CoA + 3-Oxoacyl-CoA | cytosol | 2.3.1.9, 2.3.1.16 | - | -
(3S)-3-Hydroxyacyl-CoA:NAD+ oxidoreductase | NAD + (S)-3-Hydroxyacyl-CoA <-> H+ + NADH + 3-Oxoacyl-CoA | cytosol | 1.1.1.35 | - | -
Lauroyl-CoA:acetyl-CoA C-acyltransferase | Acetyl-CoA + Lauroyl-CoA <-> CoA + 3-Oxotetradecanoyl-CoA | cytosol | 2.3.1.9, 2.3.1.16 | - | -
(S)-3-Hydroxytetradecanoyl-CoA:NAD+ oxidoreductase | H+ + NADH + 3-Oxotetradecanoyl-CoA -> NAD + (S)-3-Hydroxytetradecanoyl-CoA | cytosol | 1.1.1.35 | - | -
rxn07681 | Acetyl-CoA + OPC6-CoA <-> CoA + 3-Oxo-OPC8-CoA | cytosol | 2.3.1.9, 2.3.1.16 | - | -
rxn07680 | NAD + 3-Hydroxy-OPC8-CoA <-> H+ + NADH + 3-Oxo-OPC8-CoA | cytosol | 1.1.1.35 | - | -
rxn07685 | Acetyl-CoA + OPC4-CoA <-> CoA + 3-Oxo-OPC6-CoA | cytosol | 2.3.1.9, 2.3.1.16 | - | -
rxn07684 | NAD + 3-Hydroxy-OPC6-CoA <-> H+ + NADH + 3-Oxo-OPC6-CoA | cytosol | 1.1.1.35 | - | -
rxn07689 | Acetyl-CoA + (+)-7-Isojasmonic acid CoA <-> CoA + 3-Oxo-OPC4-CoA | cytosol | 2.3.1.9, 2.3.1.16 | - | -
rxn07688 | NAD + 3-Hydroxy-OPC4-CoA <-> H+ + NADH + 3-Oxo-OPC4-CoA | cytosol | 1.1.1.35 | - | -
rxn07727 | Acetyl-CoA + (4Z,7Z,10Z,13Z,16Z,19Z)-Docosahexaenoyl-CoA <-> CoA + (6Z,9Z,12Z,15Z,18Z,21Z)-3-Oxotetracosahexa-6,9,12,15,18,21-enoyl-CoA | cytosol | 2.3.1.9, 2.3.1.16 | - | -
rxn07743 | Acetyl-CoA + (4Z,7Z,10Z,13Z,16Z)-Docosapentaenoyl-CoA <-> CoA + (6Z,9Z,12Z,15Z,18Z)-3-Oxotetracosapenta-6,9,12,15,18-enoyl-CoA | cytosol | 2.3.1.9, 2.3.1.16 | - | -
7-methyl-3-oxo-6-octenoyl-CoA:acetyl-CoA C-acyltransferase | CoA + 7-Methyl-3-oxo-6-octenoyl-CoA <-> Acetyl-CoA + 5-Methylhex-4-enoyl-CoA | cytosol | 2.3.1.9, 2.3.1.16 | - | -
3-methylcrotonyl-CoA:acetyl-CoA C-acyltransferase | CoA + 5-Methyl-3-oxo-4-hexenoyl-CoA <-> H+ + Acetyl-CoA + Dimethylacryloyl-CoA | cytosol | 2.3.1.9, 2.3.1.16 | - | -
Butanoate:CoA ligase (AMP-forming) | ATP + CoA + Butyrate -> PPi + H+ + AMP + Butyryl-CoA | cytosol | 6.2.1.3 | - | -
(S)-3-Hydroxybutanoyl-CoA:NAD+ oxidoreductase | NAD + (S)-3-Hydroxybutyryl-CoA <-> H+ + NADH + Acetoacetyl-CoA | cytosol | 1.1.1.35 | - | -
3-Hydroxypropionyl-CoA hydro-lyase | 3-Hydroxypropanoyl-CoA <-> H2O + Acrylyl-CoA | cytosol | 4.2.1.116 | - | -
2-methyl-branched-chain-acyl-CoA:NAD+ 2-oxidoreductase | H+ + NADH + Tiglyl-CoA -> NAD + 2-Methylbutyryl-CoA | cytosol | 1.3.8.5, 1.3.1.52 | - | -
Hexanoyl-CoA:(acceptor) 2,3-oxidoreductase | H+ + FAD + Hexanoyl-CoA <-> FADH2 + (2E)-Hexenoyl-CoA | cytosol | 1.3.8.1 | - | -
3alpha,7alpha,24-trihydroxy-5beta-cholestanoyl-CoA:NAD+ oxidoreductase | NAD + 3alpha,7alpha,24-Trihydroxy-5beta-cholestanoyl-CoA <-> H+ + NADH + 3alpha,7alpha-Dihydroxy-5beta-24-oxocholestanoyl-CoA | cytosol | 1.1.1.35 | - | -
acetyl-CoA C-acyltransferase, putative / 3-ketoacyl-CoA thiolase, putative | CoA + 3alpha,7alpha-Dihydroxy-5beta-24-oxocholestanoyl-CoA -> Propionyl-CoA + Chenodeoxyglycocholoyl-CoA | cytosol | 2.3.1.9, 2.3.1.16 | - | -
3alpha,7alpha,12alpha,24-tetrahydroxy-5beta-cholestanoyl-CoA:NAD+ oxidoreductase | NAD + 3alpha,7alpha,12alpha,24-Tetrahydroxy-5beta-cholestanoyl-CoA <-> H+ + NADH + 3alpha,7alpha,12alpha-Trihydroxy-5beta-24-oxocholestanoyl-CoA | cytosol | 1.1.1.35 | - | -
3alpha,7alpha,12alpha,24-tetrahydroxy-5beta-cholestanoyl-CoA:NAD+ oxidoreductase | NAD + (24R,25R)-3alpha,7alpha,12alpha,24-Tetrahydroxy-5beta-cholestan-26- oyl-CoA <-> H+ + NADH + 3alpha,7alpha,12alpha-Trihydroxy-5beta-24-oxocholestanoyl-CoA | cytosol | 1.1.1.35 | - | -
(3S)-3-Hydroxyacyl-CoA:NAD+ oxidoreductase | NAD + (Hydroxymethylphenyl)succinyl-CoA <-> H+ + NADH + Benzoylsuccinyl-CoA | cytosol | 1.1.1.35 | - | -
(S)-3-hydroxyacyl-CoA:NAD+ oxidoreductase | H+ + NADH + 3-Oxoadipyl-CoA -> NAD + (3S)-3-Hydroxyadipyl-CoA | cytosol | 1.1.1.35 | - | -
3-hydroxy-5-methylhex-4-enoyl-CoA:NAD+ oxidoreductase | NAD + 3-Hydroxy-5-methylhex-4-enoyl-CoA <-> H+ + NADH + 5-Methyl-3-oxo-4-hexenoyl-CoA | cytosol | 1.1.1.35 | - | -
3-hydroxyacyl-CoA dehydrogenase (3-oxooctadecanoyl-CoA) | NAD + (S)-3-Hydroxyoctadecanoyl-CoA -> H+ + NADH + 3-Oxostearoyl-CoA | cytosol | 1.1.1.35 | - | -
3-ketoacyl-CoA thiolase | CoA + 3-Oxostearoyl-CoA -> H+ + Acetyl-CoA + Palmitoyl-CoA | cytosol | 2.3.1.9, 2.3.1.16 | - | -
3-Hydroxy-2-methylpropanoate:NAD+ oxidoreductase | NAD + (2R)-3-hydroxy-2-methylpropanoate <-> H+ + NADH + (2S)-2-methyl-3-oxopropanoate | cytosol | 1.1.1.31 | - | -